Cardiolipin Biosynthesis CL(20:2(11Z,14Z)/20:3(11Z,14Z,17Z)/22:5(7Z,10Z,13Z,16Z,19Z)/20:5(5Z,8Z,11Z,14Z,17Z)) (PW338661)

Organism: Mus musculus
Category: Metabolic
Propagated by homology from PW250333

Summary
Cardiolipin (CL) is an important component of the inner mitochondrial membrane where it constitutes about 20% of the total lipid composition. It is essential for the optimal function of numerous enzymes that are involved in mitochondrial energy metabolism (Wikipedia). Cardiolipin biosynthesis occurs mainly in the mitochondria, but there also exists an alternative synthesis route for CDP-diacylglycerol that takes place in the endoplasmic reticulum. This second route may supplement this pathway. All membrane-localized enzymes are coloured dark green in the image. First, dihydroxyacetone phosphate (or glycerone phosphate) from glycolysis is used by the cytosolic enzyme glycerol-3-phosphate dehydrogenase [NAD(+)] to synthesize sn-glycerol 3-phosphate. Second, the mitochondrial outer membrane enzyme glycerol-3-phosphate acyltransferase esterifies an acyl-group to the sn-1 position of sn-glycerol 3-phosphate to form 1-acyl-sn-glycerol 3-phosphate (lysophosphatidic acid or LPA). Third, the enzyme 1-acyl-sn-glycerol-3-phosphate acyltransferase converts LPA into phosphatidic acid (PA or 1,2-diacyl-sn-glycerol 3-phosphate) by esterifying an acyl-group to the sn-2 position of the glycerol backbone. PA is then transferred to the inner mitochondrial membrane to continue cardiolipin synthesis. Fourth, magnesium-dependent phosphatidate cytidylyltransferase catalyzes the conversion of PA into CDP-diacylglycerol. Fifth, CDP-diacylglycerol--glycerol-3-phosphate 3-phosphatidyltransferase synthesizes phosphatidylglycerophosphate (PGP). Sixth, phosphatidylglycerophosphatase and protein-tyrosine phosphatase dephosphorylates PGP to form phosphatidylglycerol (PG). Last, cardiolipin synthase catalyzes the synthesis of cardiolipin by transferring a phosphatidyl group from a second CDP-diacylglycerol to PG. It requires a divalent metal cation cofactor.

Proteins
Glycerol-3-phosphate dehydrogenase [NAD(+)], cytoplasmic (Gpd1, P13707); Glycerol-3-phosphate dehydrogenase [NAD(+)], cytoplasmic (Gpd1, Q5DTS5); 1-Acyl-sn-glycerol-3-phosphate acyltransferase epsilon (Agpat5, Q9D1E8); 1-acyl-sn-glycerol-3-phosphate acyltransferase epsilon (Agpat5, Q8CGN6); Phosphatidate cytidylyltransferase 2 (Cds2, Q99L43); Phosphatidate cytidylyltransferase 2 (Cds2, Q6NSU1); CDP-diacylglycerol--glycerol-3-phosphate 3-phosphatidyltransferase, mitochondrial (Pgs1, Q8BHF7); CDP-diacylglycerol--glycerol-3-phosphate 3-phosphatidyltransferase, mitochondrial (Pgs1, Q8R4R7); Phosphatidylglycerophosphatase and protein-tyrosine phosphatase 1 (Ptpmt1, Q66GT5); Phosphatidylglycerophosphatase and protein-tyrosine phosphatase 1 (Ptpmt1, Q9D622); Glycerol-3-phosphate acyltransferase; Cardiolipin synthase

Genes in the diagram
Gpam, Crls1

Metabolites
Coenzyme A; Cytidine monophosphate; Cytidine triphosphate; Dihydroxyacetone phosphate; Eicosadienoyl-CoA; Eicosatrienoyl-CoA; Glycerol 3-phosphate; Hydrogen Ion; LysoPA(20:2(11Z,14Z)/0:0); NAD; NADH; PG(16:0/16:0); Phosphate; Pyrophosphate; Water

Reactions among these elements
1. Dihydroxyacetone phosphate + NADH => Glycerol 3-phosphate + NAD; enzyme: Glycerol-3-phosphate dehydrogenase [NAD(+)], cytoplasmic (Gpd1)
2. Eicosadienoyl-CoA + Glycerol 3-phosphate => Coenzyme A + LysoPA(20:2(11Z,14Z)/0:0); enzyme: Glycerol-3-phosphate acyltransferase (Gpam)